Organism: Mus musculus
Category: Metabolic
Propagated by homology from PW020236

## Description
A triglyceride (TG, triacylglycerol, TAG, or triacylglyceride) is an ester derived from glycerol and three fatty acids. Triglycerides are the main constituents of body fat in humans and other animals, as well as vegetable fat. They are also present in the blood to enable the bidirectional transference of adipose fat and blood glucose from the liver, and are a major component of human skin oils. (Wikipedia) De novo biosynthesis of triglycerides is also known as the phosphatidic acid pathway, and it is mainly associated with the liver and adipose tissue. All membrane-localized enzymes are coloured dark green in the image. First, dihydroxyacetone phosphate (or glycerone phosphate) from glycolysis is used by the cytosolic enzyme glycerol-3-phosphate dehydrogenase [NAD(+)] to synthesize sn-glycerol 3-phosphate. Second, the mitochondrial outer membrane enzyme glycerol-3-phosphate acyltransferase esterifies an acyl-group to the sn-1 position of sn-glycerol 3-phosphate to form 1-acyl-sn-glycerol 3-phosphate (lysophosphatidic acid or LPA). The next three steps are localized to the endoplasmic reticulum membrane. The enzyme 1-acyl-sn-glycerol-3-phosphate acyltransferase converts LPA into phosphatidic acid (1,2-diacyl-sn-glycerol 3-phosphate) by esterifying an acyl-group to the sn-2 position of the glycerol backbone. Next, magnesium-dependent phosphatidate phosphatase catalyzes the conversion of phosphatidic acid into diacylglycerol. Last, the enzyme diacylglycerol O-acyltransferase synthesizes triacylglycerol from diacylglycerol and a fatty acyl-CoA.

## Proteins
Glycerol-3-phosphate dehydrogenase [NAD(+)], cytoplasmic (Gpd1, P13707)

## Metabolites
Clupanodonoyl-CoA; Coenzyme A; DG(20:0/18:3(9Z,12Z,15Z)/0:0); Dihydroxyacetone phosphate; Eicosanoyl-CoA; Glycerol 3-phosphate; Hydrogen Ion; LysoPA(20:0/0:0); NAD; NADH; PA(20:0/18:3(9Z,12Z,15Z)); Phosphate; TG(20:0/18:3(9Z,12Z,15Z)/22:5(7Z,10Z,13Z,16Z,19Z)); Water; α-Linolenoyl-CoA

## Reactions among these elements
1. Dihydroxyacetone phosphate + NADH => Glycerol 3-phosphate + NAD; enzyme: Glycerol-3-phosphate dehydrogenase [NAD(+)], cytoplasmic (Gpd1)
2. Eicosanoyl-CoA + Glycerol 3-phosphate => Coenzyme A + LysoPA(20:0/0:0); enzyme: Glycerol-3-phosphate acyltransferase (Gpam)
3. LysoPA(20:0/0:0) + α-Linolenoyl-CoA => Coenzyme A + PA(20:0/18:3(9Z,12Z,15Z)); enzyme: 1-Acyl-sn-glycerol-3-phosphate acyltransferase
4. PA(20:0/18:3(9Z,12Z,15Z)) + Water => DG(20:0/18:3(9Z,12Z,15Z)/0:0) + Phosphate; enzyme: Phosphatidate phosphatase
5. DG(20:0/18:3(9Z,12Z,15Z)/0:0) + Clupanodonoyl-CoA => TG(20:0/18:3(9Z,12Z,15Z)/22:5(7Z,10Z,13Z,16Z,19Z)) + Coenzyme A; enzyme: Diacylglycerol O-acyltransferase

Pathway: De Novo Triacylglycerol Biosynthesis TG(20:0/18:3(9Z,12Z,15Z)/22:5(7Z,10Z,13Z,16Z,19Z)) (PW135459)